AGORA2 Lachnoclostridium sp YL32: Arginine and proline metabolism
Organism: Lachnoclostridium sp YL32
17 reactions and 22 genes.
Reactions are grouped by the subsystem they have in other AGORA2 strains.

reaction | equation | compartment | EC | gene rule | PMID
5-deoxyadenosine nuclosidase | 5-Deoxyadenosine + H2O -> 5-deoxyribose + Adenine | cytoplasm | - | - | -
acetylornithine transaminase | N(2)-acetyl-L-ornithine + 2-Oxoglutarate <-> 2-acetamido-5-oxopentanoate + L-glutamate | cytoplasm | 2.6.1.11 | A4V08_RS10015 | -
glutamate 5-kinase | ATP + L-glutamate -> ADP + L-Glutamate 5-phosphate | cytoplasm | 2.7.2.11 | A4V08_RS35945 | -
Glutamate-5-semialdehyde dehydrogenase, reversible | L-Glutamate 5-phosphate + H+ + NADPH <-> L-Glutamate 5-semialdehyde + NADP+ + phosphate | cytoplasm | 1.2.1.41 | A4V08_RS00005 | -
ornithine transacetylase | N(2)-acetyl-L-ornithine + L-glutamate <-> N-acetyl-L-glutamate(2-) + Ornithine | cytoplasm | 2.3.1.35 | A4V08_RS10025 | -
acetylglutamate kinase | N-acetyl-L-glutamate(2-) + ATP -> N-acetyl-L-gamma-glutamyl phosphate(3-) + ADP | cytoplasm | 2.7.2.8 | A4V08_RS10020 | -
allophanate hydrolase | Allophanate + H2O + 3 H+ -> 2 CO2 + 2 Ammonium | cytoplasm | 3.5.1.54 | unknown gene and A4V08_RS20735 | -
arginine decarboxylase | L-arginine + H+ -> agmatinium(2+) + CO2 | cytoplasm | 4.1.1.19 | A4V08_RS17540 | -
Agmantine deiminase | agmatinium(2+) + H2O -> N-Carbamoylputrescine + Ammonium | cytoplasm | 3.5.3.12 | A4V08_RS13355 | -
Carbamate kinase | ATP + CO2 + Ammonium -> ADP + Carbamoyl phosphate + 2 H+ | cytoplasm | - | A4V08_RS08940 or A4V08_RS13350 or A4V08_RS27585 or A4V08_RS03695 | -
L-Erythro-4-Hydroxyglutamate:2-Oxoglutarate Aminotransferase | 2-Oxoglutarate + erythro-4-hydroxy-L-glutamate(1-) -> 4-hydroxy-2-oxoglutarate(2-) + L-glutamate | cytoplasm | 2.6.1.1 | A4V08_RS20715 or A4V08_RS18960 or A4V08_RS22425 or A4V08_RS34790 | -
2-dehydro-3-deoxy-phosphogluconate aldolase | 4-hydroxy-2-oxoglutarate(2-) <-> glyoxylate + Pyruvate | cytoplasm | 4.1.2.14 | A4V08_RS05745 and A4V08_RS05745 | -
methylthioadenosine nucleosidase | 5-Methylthioadenosine + H2O -> 5-Methylthio-D-ribose + Adenine | cytoplasm | 3.2.2.16 | (A4V08_RS02375 or A4V08_RS16050) and (A4V08_RS16050 or A4V08_RS02375) | -
5-methylthioribose kinase | 5-Methylthio-D-ribose + ATP -> 5-Methylthio-5-deoxy-D-ribose 1-phosphate + ADP + H+ | cytoplasm | 2.7.1.100 | A4V08_RS16620 | -
5-Methylthioribose-1-Phosphate Isomerase | 5-Methylthio-5-deoxy-D-ribose 1-phosphate <-> 5-Methylthio-5-deoxy-D-ribulose 1-phosphate | cytoplasm | 5.3.1.23 | A4V08_RS16615 | -
L-ProlineNADP+ 5-oxidoreductase | NADP+ + L-proline <-> 1-Pyrroline-5-carboxylate + 2 H+ + NADPH | cytoplasm | 1.5.1.2 | A4V08_RS26270 | -
L-ProlineNAD+ 5-Oxidoreductase | NAD+ + L-proline -> 1-Pyrroline-5-carboxylate + 2 H+ + NADH | cytoplasm | 1.5.1.2, 1.5.99.8 | A4V08_RS26270 | -

Genes: A4V08_RS10020, A4V08_RS10015, A4V08_RS13355, A4V08_RS20735, A4V08_RS17540, A4V08_RS08940, A4V08_RS13350, A4V08_RS27585, A4V08_RS03695, A4V08_RS05745, A4V08_RS20715, A4V08_RS18960, A4V08_RS22425, A4V08_RS34790, A4V08_RS00005, A4V08_RS35945, A4V08_RS02375, A4V08_RS16050, A4V08_RS16615, A4V08_RS16620, A4V08_RS10025, A4V08_RS26270